De Novo Triacylglycerol Biosynthesis TG(16:0/14:1(9Z)/18:3(9Z,12Z,15Z)) (SMP0017783, PW018658)

Organism: Homo sapiens
Category: Metabolite Pathway / Metabolic

Description:
A triglyceride (TG, triacylglycerol, TAG, or triacylglyceride) is an ester derived from glycerol and three fatty acids. Triglycerides are the main constituents of body fat in humans and other animals, as well as vegetable fat. They are also present in the blood to enable the bidirectional transference of adipose fat and blood glucose from the liver, and are a major component of human skin oils. (Wikipedia) De novo biosynthesis of triglycerides is also known as the phosphatidic acid pathway, and it is mainly associated with the liver and adipose tissue. All membrane-localized enzymes are coloured dark green in the image. First, dihydroxyacetone phosphate (or glycerone phosphate) from glycolysis is used by the cytosolic enzyme glycerol-3-phosphate dehydrogenase [NAD(+)] to synthesize sn-glycerol 3-phosphate. Second, the mitochondrial outer membrane enzyme glycerol-3-phosphate acyltransferase esterifies an acyl-group to the sn-1 position of sn-glycerol 3-phosphate to form 1-acyl-sn-glycerol 3-phosphate (lysophosphatidic acid or LPA). The next three steps are localized to the endoplasmic reticulum membrane. The enzyme 1-acyl-sn-glycerol-3-phosphate acyltransferase converts LPA into phosphatidic acid (1,2-diacyl-sn-glycerol 3-phosphate) by esterifying an acyl-group to the sn-2 position of the glycerol backbone. Next, magnesium-dependent phosphatidate phosphatase catalyzes the conversion of phosphatidic acid into diacylglycerol. Last, the enzyme diacylglycerol O-acyltransferase synthesizes triacylglycerol from diacylglycerol and a fatty acyl-CoA.

Proteins:
Glycerol-3-phosphate acyltransferase 1, mitochondrial (GPAM, Q9HCL2); Glycerol-3-phosphate dehydrogenase [NAD(+)], cytoplasmic (GPD1, P21695); 1-acyl-sn-glycerol-3-phosphate acyltransferase alpha (AGPAT1, Q99943); Diacylglycerol O-acyltransferase 1 (DGAT1, O75907); Phosphatidate phosphatase LPIN1 (LPIN1, Q14693)

Metabolites:
Coenzyme A; DG(16:0/14:1(9Z)/0:0); Dihydroxyacetone phosphate; Glycerol 3-phosphate; Hydrogen Ion; LPA(16:0/0:0); Myristoleoyl-CoA; NAD; NADH; PA(16:0/14:1(9Z)); Palmityl-CoA; Phosphate; TG(16:0/14:1(9Z)/18:3(9Z,12Z,15Z)); Water; alpha-Linolenoyl-CoA

Steps:
1. NADH + Dihydroxyacetone phosphate + Hydrogen Ion => NAD + Glycerol 3-phosphate; catalysed by Glycerol-3-phosphate dehydrogenase [NAD(+)], cytoplasmic (GPD1)
2. Palmityl-CoA + Glycerol 3-phosphate => Coenzyme A + LPA(16:0/0:0); catalysed by Glycerol-3-phosphate acyltransferase 1, mitochondrial (GPAM)
3. Myristoleoyl-CoA + LPA(16:0/0:0) => Coenzyme A + PA(16:0/14:1(9Z)); catalysed by 1-acyl-sn-glycerol-3-phosphate acyltransferase alpha (AGPAT1)
4. Water + PA(16:0/14:1(9Z)) => DG(16:0/14:1(9Z)/0:0) + Phosphate; catalysed by Phosphatidate phosphatase LPIN1 (LPIN1)
5. DG(16:0/14:1(9Z)/0:0) + alpha-Linolenoyl-CoA => Coenzyme A + TG(16:0/14:1(9Z)/18:3(9Z,12Z,15Z)); catalysed by Diacylglycerol O-acyltransferase 1 (DGAT1)

Linked pathways:
Glycolysis via Dihydroxyacetone phosphate

References:
PMID 18238778, PMID 21873652, PMID 16214399, PMID 8944226, PMID 24549054, PMID 7772607, PMID 14702039, PMID 17974005